One subsystem of Path2Models BMID000000141423, a genome-scale metabolic model of Vibrio cholerae IEC224: 29 reactions and 20 genes.
The model assigns no subsystems; reactions are grouped by the KEGG pathway of their KEGG reaction, so a group may be only a fragment of its pathway. Arrows are two-way because the pipeline did not curate directions.

1. 4-(2-carboxyphenyl)-4-oxobutanoyl-CoA dehydratase (cyclizing), EC 4.1.3.36
   H2O + 1,4-dihydroxy-2-naphthoyl-CoA(4-) <=> H(+) + 4-(2'-carboxyphenyl)-4-oxobutyryl-CoA  (intracellular)
   Genes: O3Y_09530
   KEGG R07263

2. O-Succinylbenzoate:CoA ligase (AMP-forming), EC 6.2.1.26
   diphosphate(3-) + AMP + 4-(2'-carboxyphenyl)-4-oxobutyryl-CoA <=> CoA + 2-succinatobenzoate + ATP  (intracellular)
   Genes: O3Y_09520
   KEGG R04030

3. (1R,6R)-6-hydroxy-2-succinylcyclohexa-2,4-diene-1-carboxylate hydrolyase (2-succinylbenzoate-forming), EC 4.2.1.113
   2-succinatobenzoate + H2O <=> (1R,6R)-2-(3-carboxylatopropanoyl)-6-hydroxycyclohexa-2,4-diene-1-carboxylate  (intracellular)
   Genes: O3Y_09525
   KEGG R04031

4. 2-succinyl-6-hydroxy-2,4-cyclohexadiene-1-carboxylate synthase, EC 4.2.99.20
   (1R,6R)-2-(3-carboxylatopropanoyl)-6-hydroxycyclohexa-2,4-diene-1-carboxylate + pyruvate <=> 2-succinyl-5-enolpyruvyl-6-hydroxy-3-cyclohexene-1-carboxylate  (intracellular)
   Genes: O3Y_09535
   KEGG R08166

5. 2-succinyl-5-enolpyruvyl-6-hydroxy-3-cyclohexene-1-carboxylate synthase, EC 2.2.1.9
   H(+) + 2-oxoglutarate + isochorismate(2-) <=> CO(2) + 2-succinyl-5-enolpyruvyl-6-hydroxy-3-cyclohexene-1-carboxylate  (intracellular)
   Genes: O3Y_09540
   KEGG R08165

6. 4-hydroxy-3-polyprenylbenzoate carboxy-lyase, EC 4.1.1.-
   H(+) + 4-Hydroxy-3-polyprenylbenzoate <=> CO(2) + 2-Polyprenylphenol  (intracellular)
   Genes: O3Y_01435 or O3Y_12165
   KEGG R04985

7. 2-polyprenylphenol,NADPH:oxygen oxidoreductase (6-hydroxylating)
   H2O + NADP(+) + 2-Polyprenyl-6-hydroxyphenol <=> H(+) + dioxygen + 2-Polyprenylphenol + NADPH  (intracellular)
   Genes: O3Y_00400
   KEGG R08768

8. R04987, EC 1.14.13.-
   3-(all-trans-octaprenyl)benzene-1,2-diol + H2O + NADP(+) <=> H(+) + 2-octaprenylphenol + dioxygen + NADPH  (intracellular)
   Genes: O3Y_00400
   KEGG R04987

9. 3-octaprenyl-4-hydroxybenzoate carboxy-lyase, EC 4.1.1.-
   H(+) + 4-hydroxy-3-octaprenylbenzoate <=> CO(2) + 2-octaprenylphenol  (intracellular)
   Genes: O3Y_01435 or O3Y_12165
   KEGG R04986

10. 4-Hydroxyphenylpyruvate:oxygen oxidoreductase (hydroxylating,decarboxylating), EC 1.13.11.27
   CO(2) + homogentisate <=> 3-(4-hydroxyphenyl)pyruvate + dioxygen  (intracellular)
   Genes: O3Y_06255
   KEGG R02521

11. L-tyrosine:2-oxoglutarate aminotransferase, EC 2.6.1.1, 2.6.1.5, 2.6.1.57, 2.6.1.9
   2-oxoglutarate + L-tyrosine zwitterion <=> 3-(4-hydroxyphenyl)pyruvate + L-glutamate  (intracellular)
   Genes: O3Y_05285 or O3Y_06015
   KEGG R00734

12. R08773, EC 1.14.13.-
   H2O + 2-Polyprenyl-6-methoxy-1,4-benzoquinone <=> dioxygen + 2-Polyprenyl-6-methoxyphenol  (intracellular)
   Genes: O3Y_11865
   KEGG R08773

13. S-adenosyl-L-methionine:3-polyprenylcatechol 1-O-methyltransferase, EC 2.1.1.222
   H(+) + S-adenosyl-L-homocysteine + 2-Polyprenyl-6-methoxyphenol <=> S-adenosyl-L-methionine + 2-Polyprenyl-6-hydroxyphenol  (intracellular)
   Genes: O3Y_05840
   KEGG R08769

14. S-adenosyl-L-methionine:3-(all-trans-octaprenyl)benzene-1,2-diol 2-O-methyltransferase, EC 2.1.1.222, 2.1.1.64
   H(+) + 2-methoxy-6-(all-trans-octaprenyl)phenol + S-adenosyl-L-homocysteine <=> S-adenosyl-L-methionine + 3-(all-trans-octaprenyl)benzene-1,2-diol  (intracellular)
   Genes: O3Y_05840
   KEGG R04988

15. R08781, EC 2.1.1.114, 2.1.1.64
   S-adenosyl-L-homocysteine + Ubiquinone <=> S-adenosyl-L-methionine + 2-Polyprenyl-3-methyl-5-hydroxy-6-methoxy-1,4-benzoquinone  (intracellular)
   Genes: O3Y_05840
   KEGG R08781

16. R08775, EC 1.14.13.-
   H2O + NADP(+) + 2-Polyprenyl-3-methyl-5-hydroxy-6-methoxy-1,4-benzoquinone <=> H(+) + dioxygen + NADPH + 2-Polyprenyl-3-methyl-6-methoxy-1,4-benzoquinone  (intracellular)
   Genes: O3Y_04475
   KEGG R08775

17. R08774, EC 2.1.1.201
   S-adenosyl-L-homocysteine + 2-Polyprenyl-3-methyl-6-methoxy-1,4-benzoquinone <=> S-adenosyl-L-methionine + 2-Polyprenyl-6-methoxy-1,4-benzoquinone  (intracellular)
   Genes: O3Y_00390
   KEGG R08774

18. R05614, EC 2.1.1.64
   H(+) + S-adenosyl-L-homocysteine + Ubiquinone-8 <=> S-adenosyl-L-methionine + 5-hydroxy-6-methoxy-3-methyl-2-octaprenyl-1,4-benzoquinone  (intracellular)
   Genes: O3Y_05840
   KEGG R05614

19. 2-Octaprenyl-3-methyl-6-methoxy-1,4-benzoquinone ,NADPH2:oxygen oxidoreductase, EC 1.14.13.-
   H2O + NADP(+) + 5-hydroxy-6-methoxy-3-methyl-2-octaprenyl-1,4-benzoquinone <=> H(+) + dioxygen + NADPH + 2-Octaprenyl-3-methyl-6-methoxy-1,4-benzoquinone  (intracellular)
   Genes: O3Y_04475
   KEGG R06146

20. methyltransferase, EC 2.1.1.163, 2.1.1.201
   H(+) + S-adenosyl-L-homocysteine + 2-Octaprenyl-3-methyl-6-methoxy-1,4-benzoquinone <=> S-adenosyl-L-methionine + 6-methoxy-2-octaprenyl-1,4-benzoquinone  (intracellular)
   Genes: O3Y_00390
   KEGG R04990

21. R04989, EC 1.14.13.-
   2-methoxy-6-(all-trans-octaprenyl)phenol + dioxygen + NADPH <=> 6-methoxy-2-octaprenyl-1,4-benzoquinone + H2O + NADP(+)  (intracellular)
   Genes: O3Y_11865
   KEGG R04989

22. R06859, EC 2.1.1.163
   H(+) + Phylloquinone + S-adenosyl-L-homocysteine <=> S-adenosyl-L-methionine + demethylphylloquinone  (intracellular)
   Genes: O3Y_00390
   KEGG R06859

23. R06858, EC 2.5.1.-
   1,4-dihydroxy-2-naphthoate + Phytyl diphosphate <=> diphosphate(3-) + CO(2) + demethylphylloquinone  (intracellular)
   Genes: O3Y_12785
   KEGG R06858

24. all-trans-polyprenyl diphosphate:1,4-dihydroxy-2-naphthoate polyprenyltransferase, EC 2.5.1.74
   1,4-dihydroxy-2-naphthoate + all-trans-Octaprenyl diphosphate <=> diphosphate(3-) + CO(2) + 2-Demethylmenaquinone  (intracellular)
   Genes: O3Y_12785
   KEGG R05617

25. S-adenosyl-L-methione:demethylmenaquinone methyltransferase, EC 2.1.1.163
   H(+) + S-adenosyl-L-homocysteine + Menaquinone <=> S-adenosyl-L-methionine + 2-Demethylmenaquinone  (intracellular)
   Genes: O3Y_00390
   KEGG R04993

26. Polyisopentenylpyrolinate:4-hydroxybenzoate nonaprenyltransferase, EC 2.5.1.-, 2.5.1.39
   H(+) + diphosphate(3-) + 4-Hydroxy-3-polyprenylbenzoate <=> 4-hydroxybenzoate + all-trans-Polyprenyl diphosphate  (intracellular)
   Genes: O3Y_00445
   KEGG R05000

27. chorismate pyruvate-lyase (4-hydroxybenzoate-forming), EC 4.1.3.40
   4-hydroxybenzoate + pyruvate <=> chorismate(2-)  (intracellular)
   Genes: O3Y_00450
   KEGG R01302

28. chorismate hydroxymutase, EC 5.4.4.2, 5.4.99.6
   chorismate(2-) <=> isochorismate(2-)  (intracellular)
   Genes: O3Y_03600 or O3Y_09545
   KEGG R01717

29. all-trans-octaprenyl-diphosphate:4-hydroxybenzoate 3-octaprenyltransferase, EC 2.5.1.-, 2.5.1.39
   4-hydroxybenzoate + all-trans-Octaprenyl diphosphate <=> diphosphate(3-) + 4-hydroxy-3-octaprenylbenzoate  (intracellular)
   Genes: O3Y_00445
   KEGG R05615

Subsystem: Ubiquinone and other terpenoid-quinone biosynthesis